A KEGG organism pathway
Organism: Sphingopyxis macrogoltabida EY-1 (Prokaryotes > Bacteria > Alphaproteobacteria > Sphingopyxis)
Genes are placed on KEGG's reference pathway by orthology. The organism may not use every step.

## Reactions
* Malonyl-CoA + Acyl-carrier protein => Malonyl-[acyl-carrier protein]. Malonyl-CoA + Acyl-carrier protein <=> CoA + Malonyl-[acyl-carrier protein] (R01626, EC 2.3.1.39). Catalysed by [acyl-carrier-protein] S-malonyltransferase: AN936_12710, AN936_21545.
* Apo-[acyl-carrier protein] => Acyl-carrier protein. CoA + Apo-[acyl-carrier protein] <=> Adenosine 3',5'-bisphosphate + Acyl-carrier protein (R01625, EC 2.7.8.7). Catalysed by holo-[acyl-carrier protein] synthase: AN936_10680.

## Other genes on the map
* AN936_04440: acyl carrier protein [K02078]
* AN936_06080: phosphopantetheine-binding protein [K02078]
* AN936_13495: acyl carrier protein [K02078]

This pathway is Mycolic acid biosynthesis - Sphingopyxis macrogoltabida EY-1.
KEGG pathway smag00074
Class: Metabolism > Lipid metabolism
